Pathway: Chloroalkane and chloroalkene degradation - Bradyrhizobium genosp. A
KEGG pathway bgea00625
Organism: Bradyrhizobium genosp. A (Prokaryotes > Bacteria > Alphaproteobacteria > Bradyrhizobium)
Projected from a reference pathway through KEGG orthologs, so not all of it need apply to this organism.
Only part of this genome's gene assignments is listed here.
Class: Metabolism > Xenobiotics biodegradation and metabolism

Reactions
- Chloroacetaldehyde => Chloroacetic acid. Chloroacetaldehyde + NAD+ + H2O <=> Chloroacetic acid + NADH + H+ (R05286, EC 1.2.1.3). Catalysed by aldehyde dehydrogenase (NAD+): ACP2YP_05825.
- Chloroacetic acid => Glycolate. Chloroacetic acid + H2O <=> Glycolate + Hydrochloric acid (R05287, EC 3.8.1.2). Catalysed by 2-haloacid dehalogenase: ACP2YP_06040.
- trans-3-Chloro-2-propene-1-ol => trans-3-Chloroallyl aldehyde. trans-3-Chloro-2-propene-1-ol + NAD+ <=> trans-3-Chloroallyl aldehyde + NADH + H+ (R05233, EC 1.1.1.1). Catalysed by S-(hydroxymethyl)glutathione dehydrogenase / alcohol dehydrogenase: ACP2YP_04240.
- trans-3-Chloroallyl aldehyde => trans-3-Chloroacrylic acid. trans-3-Chloroallyl aldehyde + H2O <=> trans-3-Chloroacrylic acid + 2 H+ (R05237, EC 1.2.1.3). Catalysed by aldehyde dehydrogenase (NAD+): ACP2YP_05825.
- cis-3-Chloro-2-propene-1-ol => cis-3-Chloroallyl aldehyde. cis-3-Chloro-2-propene-1-ol + NAD+ <=> cis-3-Chloroallyl aldehyde + NADH + H+ (R05234, EC 1.1.1.1). Catalysed by S-(hydroxymethyl)glutathione dehydrogenase / alcohol dehydrogenase: ACP2YP_04240.
- cis-3-Chloroallyl aldehyde => cis-3-Chloroacrylic acid. cis-3-Chloroallyl aldehyde + H2O <=> cis-3-Chloroacrylic acid + 2 H+ (R05238, EC 1.2.1.3). Catalysed by aldehyde dehydrogenase (NAD+): ACP2YP_05825.
- Acetylene => Ethylene. Acetylene + Reduced ferredoxin + 2 H+ + ATP + H2O <=> Ethylene + Oxidized ferredoxin + ADP + Orthophosphate (R05496, EC 1.18.6.1). Catalysed by nitrogenase molybdenum-iron protein alpha chain: nifD (ACP2YP_34575); nitrogenase iron protein NifH: nifH (ACP2YP_34435).
